# Cardiolipin Biosynthesis CL(i-16:0/17:0/18:2(9Z,11Z)/a-25:0) (SMP0317927, PW323595)

Organism: Mus musculus
Category: Metabolite Pathway / Metabolic
Propagated by homology from PW239593

## Description
Cardiolipin (CL) is an important component of the inner mitochondrial membrane where it constitutes about 20% of the total lipid composition. It is essential for the optimal function of numerous enzymes that are involved in mitochondrial energy metabolism (Wikipedia). Cardiolipin biosynthesis occurs mainly in the mitochondria, but there also exists an alternative synthesis route for CDP-diacylglycerol that takes place in the endoplasmic reticulum. This second route may supplement this pathway. All membrane-localized enzymes are coloured dark green in the image. First, dihydroxyacetone phosphate (or glycerone phosphate) from glycolysis is used by the cytosolic enzyme glycerol-3-phosphate dehydrogenase [NAD(+)] to synthesize sn-glycerol 3-phosphate. Second, the mitochondrial outer membrane enzyme glycerol-3-phosphate acyltransferase esterifies an acyl-group to the sn-1 position of sn-glycerol 3-phosphate to form 1-acyl-sn-glycerol 3-phosphate (lysophosphatidic acid or LPA). Third, the enzyme 1-acyl-sn-glycerol-3-phosphate acyltransferase converts LPA into phosphatidic acid (PA or 1,2-diacyl-sn-glycerol 3-phosphate) by esterifying an acyl-group to the sn-2 position of the glycerol backbone. PA is then transferred to the inner mitochondrial membrane to continue cardiolipin synthesis. Fourth, magnesium-dependent phosphatidate cytidylyltransferase catalyzes the conversion of PA into CDP-diacylglycerol. Fifth, CDP-diacylglycerol--glycerol-3-phosphate 3-phosphatidyltransferase synthesizes phosphatidylglycerophosphate (PGP). Sixth, phosphatidylglycerophosphatase and protein-tyrosine phosphatase dephosphorylates PGP to form phosphatidylglycerol (PG). Last, cardiolipin synthase catalyzes the synthesis of cardiolipin by transferring a phosphatidyl group from a second CDP-diacylglycerol to PG. It requires a divalent metal cation cofactor.

## Reactions among these elements
1. Dihydroxyacetone phosphate + NADH => Glycerol 3-phosphate + NAD; catalysed by Glycerol-3-phosphate dehydrogenase [NAD(+)], cytoplasmic (Gpd1)

## Proteins
Glycerol-3-phosphate dehydrogenase [NAD(+)], cytoplasmic (Gpd1, P13707); Glycerol-3-phosphate dehydrogenase [NAD(+)], cytoplasmic (Gpd1, Q5DTS5); 1-Acyl-sn-glycerol-3-phosphate acyltransferase epsilon (Agpat5, Q9D1E8); 1-acyl-sn-glycerol-3-phosphate acyltransferase epsilon (Agpat5, Q8CGN6); Phosphatidate cytidylyltransferase 2 (Cds2, Q99L43); Phosphatidate cytidylyltransferase 2 (Cds2, Q6NSU1); CDP-diacylglycerol--glycerol-3-phosphate 3-phosphatidyltransferase, mitochondrial (Pgs1, Q8BHF7); CDP-diacylglycerol--glycerol-3-phosphate 3-phosphatidyltransferase, mitochondrial (Pgs1, Q8R4R7); Phosphatidylglycerophosphatase and protein-tyrosine phosphatase 1 (Ptpmt1, Q66GT5); Phosphatidylglycerophosphatase and protein-tyrosine phosphatase 1 (Ptpmt1, Q9D622); Glycerol-3-phosphate acyltransferase; Cardiolipin synthase

## Genes in the diagram
Gpam, Crls1

## Metabolites
CDP-DG(18:2(9Z,11Z)/a-25:0); Coenzyme A; Cytidine monophosphate; Cytidine triphosphate; Dihydroxyacetone phosphate; Glycerol 3-phosphate; Heptadecanoyl-CoA; Hydrogen Ion; Isohexadecanoyl-CoA; NAD; NADH; PG(16:0/16:0); Phosphate; Pyrophosphate; Water

## References
PMID 3027100, PMID 3755721, PMID 3015943, PMID 1721057, PMID 16682971, PMID 16141072